Glyoxylate Metabolism in Escherichia coli str. K-12 substr. MG1655
Subsystem of Escherichia coli str. K-12 substr. MG1655 (dsd5kq/UVA-iGEM-2025-Model-), a genome-scale metabolic model of Escherichia coli str. K-12 substr. MG1655. It holds 5 reactions and 4 genes.

1. Glycerate kinase (GLYCK), EC 2.7.1.31
   ATP + (R)-Glycerate => 3-Phospho-D-glycerate + ADP + H+  (cytosol)
   Genes: glxK

2. Dehydroglycine Hydratase (DHGLYH)
   Dehydroglycine + H2O + H+ => Glyoxylate + Ammonium  (cytosol)
   Genes: none (spontaneous)

3. Glyoxalate carboligase (GLXCL), EC 4.1.1.47
   2 Glyoxylate + H+ => 2-Hydroxy-3-oxopropanoate + CO2  (cytosol)
   Genes: gcl

4. Glycolate dehydrogenase (NAD) (GLYCLTDx), EC 1.1.1.26, 1.1.1.29, 1.1.1.79
   Glyoxylate + H+ + Nicotinamide adenine dinucleotide - reduced => Glycolate + Nicotinamide adenine dinucleotide  (cytosol)
   Genes: ghrB or ghrA

5. Glycolate dehydrogenase (NADP) (GLYCLTDy), EC 1.1.1.79
   Glyoxylate + H+ + Nicotinamide adenine dinucleotide phosphate - reduced => Glycolate + Nicotinamide adenine dinucleotide phosphate  (cytosol)
   Genes: ghrA or ghrB